Vitamin B6 metabolism in Corynebacterium freiburgense DSM 45254
Subsystem of 1121360.3 (emmamglass/ProbioticsAndWomensHealth), a genome-scale metabolic model of Corynebacterium freiburgense DSM 45254. It holds 5 reactions and 4 genes.
The model file names no subsystems; reactions are grouped by the subsystem or pathway that their identifiers have in BiGG, VMH, KEGG or MetaCyc, so a group may be only a fragment of its pathway.
Identifiers like rhj:HZY79_12550 are KEGG genes, often of other species, which seem to stand in for this genome's matching genes.

reaction | equation | compartment | EC | gene rule | PMID
NAD-dependent threonine 4-phosphate dehydrogenase | 4-(Phosphonooxy)-threonine + NAD <-> 2-Amino-3-oxo-4-phosphonooxybutyrate + NADH + H+ | cytosol | 1.1.1.262 | rhj:HZY79_12550 | -
rxn05116 | H+ + 2-Amino-3-oxo-4-phosphonooxybutyrate -> 3-Amino-2-oxopropyl phosphate + CO2 | cytosol | - | rhj:HZY79_12550 | -
O-Phospho-4-hydroxy-L-threonine:2-oxoglutarate aminotransferase | 4-(Phosphonooxy)-threonine + 2-Oxoglutarate <-> 2-Oxo-3-hydroxy-4-phosphobutanoate + L-Glutamate | cytosol | 2.6.1.52 | caqu:CAQU_03585 | -
O-Phospho-4-hydroxy-L-threonine phospho-lyase (adding water) | H2O + 4-(Phosphonooxy)-threonine -> 4-Hydroxy-L-threonine + Phosphate | cytosol | 4.2.3.1 | cxe:FOB82_01040 | -
PYRIDOXINE-4-DEHYDROGENASE-RXN | Pyridoxol + NADP <-> Pyridoxal + NADPH + H+ | cytosol | 1.1.1.65 | rru:Rru_A1059 | -

Genes: rhj:HZY79_12550, caqu:CAQU_03585, cxe:FOB82_01040, rru:Rru_A1059